One subsystem of damyloliticus (SophiaSantos/DesignOptimizationMicrobialCommunities), a genome-scale metabolic model of an organism or community that the file does not name: 54 reactions.
The model file names no subsystems; reactions are grouped by the subsystem or pathway that their identifiers have in BiGG, VMH, KEGG or MetaCyc, so a group may be only a fragment of its pathway.

1. GTP + H2O => GMP + Diphosphate
   GTP + H2O => Diphosphate + GMP  (cytoplasmic)

2. ATP + GMP <=> ADP + GDP
   ATP + GMP <=> ADP + GDP  (cytoplasmic)

3. GMP + H2O => Guanosine + Orthophosphate
   H2O + GMP => Guanosine + Orthophosphate  (cytoplasmic)

4. alpha-D-Ribose 1-phosphate + Guanine <=> Orthophosphate + Guanosine
   alpha-D-Ribose 1-phosphate + Guanine <=> Guanosine + Orthophosphate  (cytoplasmic)

5. ATP + GDP <=> ADP + GTP
   ATP + GDP <=> ADP + GTP  (cytoplasmic)

6. AMP + H2O => Adenosine + Orthophosphate
   AMP + H2O => Adenosine + Orthophosphate  (cytoplasmic)

7. H2O + Adenosine => Ammonia + Inosine
   Adenosine + H2O => Inosine + Ammonia  (cytoplasmic)

8. Orthophosphate + Inosine <=> H2O + IMP
   Inosine + Orthophosphate <=> IMP + H2O  (cytoplasmic)

9. GTP + IMP + L-Aspartate => GDP + Orthophosphate + N6-(1,2-Dicarboxyethyl)-AMP
   L-Aspartate + GTP + IMP => Orthophosphate + GDP + N6-(1,2-Dicarboxyethyl)-AMP  (cytoplasmic)

10. N6-(1,2-Dicarboxyethyl)-AMP => Fumarate + AMP
   N6-(1,2-Dicarboxyethyl)-AMP => Fumarate + AMP  (cytoplasmic)

11. 1-(5'-Phosphoribosyl)-5-amino-4-(N-succinocarboxamide)-imidazole <=> Fumarate + 1-(5'-Phosphoribosyl)-5-amino-4-imidazolecarboxamide
   1-(5'-Phosphoribosyl)-5-amino-4-(N-succinocarboxamide)-imidazole <=> Fumarate + 1-(5'-Phosphoribosyl)-5-amino-4-imidazolecarboxamide  (cytoplasmic)

12. Formate + ATP + 1-(5'-Phosphoribosyl)-5-amino-4-imidazolecarboxamide <=> ADP + Orthophosphate + 1-(5'-Phosphoribosyl)-5-formamido-4-imidazolecarboxamide
   ATP + 1-(5'-Phosphoribosyl)-5-amino-4-imidazolecarboxamide + Formate <=> ADP + 1-(5'-Phosphoribosyl)-5-formamido-4-imidazolecarboxamide + Orthophosphate  (cytoplasmic)

13. 1-(5'-Phosphoribosyl)-5-formamido-4-imidazolecarboxamide => IMP + H2O
   1-(5'-Phosphoribosyl)-5-formamido-4-imidazolecarboxamide => IMP + H2O  (cytoplasmic)

14. IMP + NAD+ + H2O <=> Xanthosine 5'-phosphate + NADH + H+
   IMP + NAD+ + H2O <=> NADH + Xanthosine 5'-phosphate + H+  (cytoplasmic)

15. ATP + Xanthosine 5'-phosphate + Ammonia => AMP + Diphosphate + GMP
   Ammonia + ATP + Xanthosine 5'-phosphate => Diphosphate + AMP + GMP  (cytoplasmic)

16. ATP + Xanthosine 5'-phosphate + L-Glutamine + H2O => AMP + Diphosphate + GMP + L-Glutamate
   L-Glutamine + ATP + H2O + Xanthosine 5'-phosphate => Diphosphate + AMP + L-Glutamate + GMP  (cytoplasmic)

17. Xanthosine 5'-phosphate + Diphosphate => Xanthine + 5-Phospho-alpha-D-ribose 1-diphosphate
   Diphosphate + Xanthosine 5'-phosphate => Xanthine + 5-Phospho-alpha-D-ribose 1-diphosphate  (cytoplasmic)

18. Guanine + 5-Phospho-alpha-D-ribose 1-diphosphate => GMP + Diphosphate
   Guanine + 5-Phospho-alpha-D-ribose 1-diphosphate => Diphosphate + GMP  (cytoplasmic)

19. H2O + L-Glutamine + 5-Phospho-alpha-D-ribose 1-diphosphate => Diphosphate + L-Glutamate + 5-Phosphoribosylamine
   L-Glutamine + H2O + 5-Phospho-alpha-D-ribose 1-diphosphate => Diphosphate + 5-Phosphoribosylamine + L-Glutamate  (cytoplasmic)

20. ATP + 5-Phosphoribosylamine + Glycine => ADP + Orthophosphate + 5'-Phosphoribosylglycinamide
   5-Phosphoribosylamine + Glycine + ATP => ADP + 5'-Phosphoribosylglycinamide + Orthophosphate  (cytoplasmic)

21. 10-Formyltetrahydrofolate + 5'-Phosphoribosylglycinamide => Tetrahydrofolate + 5'-Phosphoribosyl-N-formylglycinamide
   5'-Phosphoribosylglycinamide + 10-Formyltetrahydrofolate => Tetrahydrofolate + 5'-Phosphoribosyl-N-formylglycinamide  (cytoplasmic)

22. ATP + 5'-Phosphoribosyl-N-formylglycinamide + L-Glutamine + H2O => ADP + Orthophosphate + 2-(Formamido)-N1-(5'-phosphoribosyl)acetamidine + L-Glutamate
   L-Glutamine + 5'-Phosphoribosyl-N-formylglycinamide + ATP + H2O => ADP + Orthophosphate + L-Glutamate + 2-(Formamido)-N1-(5'-phosphoribosyl)acetamidine  (cytoplasmic)

23. ATP + 2-(Formamido)-N1-(5'-phosphoribosyl)acetamidine <=> ADP + Orthophosphate + Aminoimidazole ribotide
   ATP + 2-(Formamido)-N1-(5'-phosphoribosyl)acetamidine <=> ADP + Orthophosphate + Aminoimidazole ribotide  (cytoplasmic)

24. ATP + H+ + HCO3- + Aminoimidazole ribotide => Orthophosphate + ADP + 5-Carboxyamino-1-(5-phospho-D-ribosyl)imidazole
   ATP + Aminoimidazole ribotide + HCO3- + H+ => ADP + Orthophosphate + 5-Carboxyamino-1-(5-phospho-D-ribosyl)imidazole  (cytoplasmic)

25. 5-Carboxyamino-1-(5-phospho-D-ribosyl)imidazole => 1-(5-Phospho-D-ribosyl)-5-amino-4-imidazolecarboxylate
   5-Carboxyamino-1-(5-phospho-D-ribosyl)imidazole => 1-(5-Phospho-D-ribosyl)-5-amino-4-imidazolecarboxylate  (cytoplasmic)

26. ATP + 1-(5-Phospho-D-ribosyl)-5-amino-4-imidazolecarboxylate + L-Aspartate => ADP + Orthophosphate + 1-(5'-Phosphoribosyl)-5-amino-4-(N-succinocarboxamide)-imidazole
   L-Aspartate + ATP + 1-(5-Phospho-D-ribosyl)-5-amino-4-imidazolecarboxylate => ADP + 1-(5'-Phosphoribosyl)-5-amino-4-(N-succinocarboxamide)-imidazole + Orthophosphate  (cytoplasmic)

27. Hypoxanthine + 5-Phospho-alpha-D-ribose 1-diphosphate => IMP + Diphosphate
   Hypoxanthine + 5-Phospho-alpha-D-ribose 1-diphosphate => Diphosphate + IMP  (cytoplasmic)

28. Orthophosphate + Xanthosine <=> alpha-D-Ribose 1-phosphate + Xanthine
   Xanthosine + Orthophosphate <=> alpha-D-Ribose 1-phosphate + Xanthine  (cytoplasmic)

29. Hypoxanthine + alpha-D-Ribose 1-phosphate => Inosine + Orthophosphate
   Hypoxanthine + alpha-D-Ribose 1-phosphate => Inosine + Orthophosphate  (cytoplasmic)

30. Adenosine + Orthophosphate <=> Adenine + alpha-D-Ribose 1-phosphate
   Adenosine + Orthophosphate <=> alpha-D-Ribose 1-phosphate + Adenine  (cytoplasmic)

31. Adenine + H2O => Hypoxanthine + Ammonia
   Adenine + H2O => Hypoxanthine + Ammonia  (cytoplasmic)

32. Adenine + 2-Deoxy-D-ribose 1-phosphate => Deoxyadenosine + Orthophosphate
   2-Deoxy-D-ribose 1-phosphate + Adenine => Deoxyadenosine + Orthophosphate  (cytoplasmic)

33. Deoxyadenosine + H2O => Deoxyinosine + Ammonia
   Deoxyadenosine + H2O => Ammonia + Deoxyinosine  (cytoplasmic)

34. Orthophosphate + Deoxyinosine => Hypoxanthine + 2-Deoxy-D-ribose 1-phosphate
   Orthophosphate + Deoxyinosine => Hypoxanthine + 2-Deoxy-D-ribose 1-phosphate  (cytoplasmic)

35. Guanine + 2-Deoxy-D-ribose 1-phosphate <=> Deoxyguanosine + Orthophosphate
   2-Deoxy-D-ribose 1-phosphate + Guanine <=> Orthophosphate + Deoxyguanosine  (cytoplasmic)

36. Xanthosine 5'-phosphate + H2O => Xanthosine + Orthophosphate
   H2O + Xanthosine 5'-phosphate => Xanthosine + Orthophosphate  (cytoplasmic)

37. ITP + H2O => IMP + Diphosphate
   ITP + H2O => Diphosphate + IMP  (cytoplasmic)

38. ATP + AMP <=> 2 ADP
   AMP + ATP <=> 2 ADP  (cytoplasmic)

39. AMP + H2O => Adenine + D-Ribose 5-phosphate
   AMP + H2O => D-Ribose 5-phosphate + Adenine  (cytoplasmic)

40. ATP + dAMP <=> ADP + dADP
   dAMP + ATP <=> ADP + dADP  (cytoplasmic)

41. ATP + dADP <=> ADP + dATP
   dADP + ATP <=> ADP + dATP  (cytoplasmic)

42. dATP + Pyruvate <=> dADP + Phosphoenolpyruvate
   dATP + Pyruvate <=> dADP + Phosphoenolpyruvate  (cytoplasmic)

43. GTP + Pyruvate <=> GDP + Phosphoenolpyruvate
   GTP + Pyruvate <=> Phosphoenolpyruvate + GDP  (cytoplasmic)

44. ADP + ATP => Orthophosphate + P1,P4-Bis(5'-adenosyl)tetraphosphate
   ADP + ATP => P1,P4-Bis(5'-adenosyl)tetraphosphate + Orthophosphate  (cytoplasmic)

45. Adenylyl sulfate + ATP <=> Sulfate + P1,P4-Bis(5'-adenosyl)tetraphosphate
   ATP + Adenylyl sulfate <=> P1,P4-Bis(5'-adenosyl)tetraphosphate + Sulfate  (cytoplasmic)

46. ATP + Sulfate <=> Diphosphate + Adenylyl sulfate
   ATP + Sulfate <=> Diphosphate + Adenylyl sulfate  (cytoplasmic)

47. ATP + Adenylyl sulfate <=> ADP + 3'-Phosphoadenylyl sulfate
   ATP + Adenylyl sulfate <=> ADP + 3'-Phosphoadenylyl sulfate  (cytoplasmic)

48. 3'-Phosphoadenylyl sulfate + H2O => Sulfate + Adenosine 3',5'-bisphosphate
   H2O + 3'-Phosphoadenylyl sulfate => Adenosine 3',5'-bisphosphate + Sulfate  (cytoplasmic)

49. Thioredoxin + GTP => H2O + Thioredoxin disulfide + dGTP
   GTP + Thioredoxin => dGTP + Thioredoxin disulfide + H2O  (cytoplasmic)

50. dGTP + H2O => Deoxyguanosine + Triphosphate
   dGTP + H2O => Deoxyguanosine + Triphosphate  (cytoplasmic)

51. dAMP + H2O => Deoxyadenosine + Orthophosphate
   dAMP + H2O => Deoxyadenosine + Orthophosphate  (cytoplasmic)

52. ADP + Thioredoxin => H2O + Thioredoxin disulfide + dADP
   ADP + Thioredoxin => dADP + Thioredoxin disulfide + H2O  (cytoplasmic)

53. Orthophosphate + ADP => ATP + H2O
   ADP + Orthophosphate => ATP + H2O  (cytoplasmic)

54. ADP-ribose + H2O => AMP + D-Ribose 5-phosphate
   ADP-ribose + H2O => D-Ribose 5-phosphate + AMP  (cytoplasmic)

Subsystem: Purine metabolism